Oxidative Phosphorylation in an organism or community that the file does not name
Subsystem of model1 (rafaefarrukh/BSc_Thesis), a genome-scale metabolic model of an organism or community that the file does not name. It holds 11 reactions and 15 genes.
The model file names no subsystems; reactions are grouped by the subsystem or pathway that their identifiers have in BiGG, VMH, KEGG or MetaCyc, so a group may be only a fragment of its pathway.

reaction | equation | compartment | EC | gene rule | PMID
GLCDpp: Glucose dehydrogenase (ubiquinone-8 as acceptor) (periplasm) | D-Glucose [periplasm] + H2O [periplasm] + Ubiquinone-8 [cytosol] => D-Gluconate [periplasm] + H+ [periplasm] + Ubiquinol-8 [cytosol] | several | - | MPDKNC_04232 | -
NADH5: NADH dehydrogenase (ubiquinone-8 ) | H+ + NADH + Ubiquinone-8 => NAD+ + Ubiquinol-8 | cytosol | - | MPDKNC_01546 or MPDKNC_01578 or MPDKNC_03615 | -
NADH9: NADH dehydrogenase (demethylmenaquinone-8 & 0 protons) | 2-Demethylmenaquinone 8 + H+ + NADH => 2-Demethylmenaquinol 8 + NAD+ | cytosol | - | MPDKNC_01546 or MPDKNC_01578 or MPDKNC_03615 | -
NADPHQR2: NADPH Quinone Reductase (Ubiquinone-8) | H+ + NADPH + Ubiquinone-8 => NADP+ + Ubiquinol-8 | cytosol | - | MPDKNC_00407 | -
NADTRHD: NAD transhydrogenase | NAD+ + NADPH => NADH + NADP+ | cytosol | 1.6.1.1, 1.6.1.2, 1.6.1.3 | MPDKNC_03305 | -
QMO2: Quinol monooxygenase (Ubiquinol-8) | 2 O2 + Ubiquinol-8 => 2 H+ + 2 Superoxide anion + Ubiquinone-8 | cytosol | - | - | -
SUCD4: Succinate dehyrdogenase | FADH2 + Ubiquinone-8 => FAD + Ubiquinol-8 | cytosol | - | MPDKNC_03168 | -
TRDR: Thioredoxin reductase (NADPH) | H+ + NADPH + Oxidized thioredoxin => NADP+ + Reduced thioredoxin | cytosol | 1.6.4.5, 1.8.1.9 | MPDKNC_01843 or MPDKNC_02739 or MPDKNC_03282 or MPDKNC_03305 or MPDKNC_03468 or MPDKNC_03507 or MPDKNC_03533 or MPDKNC_03730 or (MPDKNC_03305 and MPDKNC_03533) | -
CYTBD2pp: Cytochrome oxidase bd (menaquinol-8: 2 protons) (periplasm) | 2 H+ [cytosol] + Menaquinol 8 [cytosol] + 0.5 O2 [cytosol] => H2O [cytosol] + 2 H+ [periplasm] + Menaquinone 8 [cytosol] | several | - | MPDKNC_01559 | -
NADH10: NADH dehydrogenase (menaquinone-8 & 0 protons) | H+ + Menaquinone 8 + NADH => Menaquinol 8 + NAD+ | cytosol | - | MPDKNC_01546 or MPDKNC_01578 or MPDKNC_03615 | -
NADPHQR3: NADPH Quinone Reductase (Menaquinone-8) | H+ + Menaquinone 8 + NADPH => Menaquinol 8 + NADP+ | cytosol | - | MPDKNC_03615 | -

Genes: MPDKNC_01559, MPDKNC_04232, MPDKNC_01546, MPDKNC_01578, MPDKNC_03615, MPDKNC_00407, MPDKNC_03305, MPDKNC_03168, MPDKNC_01843, MPDKNC_02739, MPDKNC_03282, MPDKNC_03468, MPDKNC_03507, MPDKNC_03533, MPDKNC_03730